AGORA2 Helicobacter pylori CPY1962: Exchange/demand reaction
Organism: Helicobacter pylori CPY1962
128 reactions and 102 genes.
Reactions are grouped by the subsystem they have in other AGORA2 strains.

1. Demand for ATP, Cytosolic
   ATP + H2O → ADP + H+ + phosphate  (cytoplasm)
   MetaNetX MNXR892

2. DNA replication
   → DNA replication  (cytoplasm)
   Genes: AYS26_RS03745 and (AYS26_RS01080 or WP_000601546.1) and unknown genes and AYS26_RS00275 and unknown gene and (WP_001182014.1 or AYS26_RS04045) and unknown gene and (WP_000681529.1 or AYS26_RS01620) and unknown gene and AYS26_RS05190 and (WP_000482473.1 or AYS26_RS07035) and AYS26_RS00600 and unknown genes and (AYS26_RS04880 or WP_001153712.1) and unknown genes and AYS26_RS04040 and unknown genes

3. Protein biosynthesis
   → Protein biosynthesis  (cytoplasm)
   Genes: AYS26_RS07390 and AYS26_RS04725 and AYS26_RS07355 and (AYS26_RS03910 or AYS26_RS03915) and AYS26_RS01655 and AYS26_RS07075 and AYS26_RS03825 and AYS26_RS07255 and AYS26_RS00755 and AYS26_RS06560 and AYS26_RS02600 and AYS26_RS06775 and AYS26_RS07275 and AYS26_RS07375 and AYS26_RS03030 and AYS26_RS00080 and AYS26_RS04355 and AYS26_RS07320 and AYS26_RS06780 and AYS26_RS06340 and AYS26_RS07345 and AYS26_RS01460 and AYS26_RS03260 and AYS26_RS07365 and AYS26_RS07030 and (WP_001223499.1 or AYS26_RS06505) and AYS26_RS07325 and AYS26_RS04095 and AYS26_RS03820 and unknown gene and AYS26_RS07380 and AYS26_RS07370 and AYS26_RS02500 and AYS26_RS07310 and AYS26_RS07315 and AYS26_RS01920 and AYS26_RS07280 and AYS26_RS07340 and unknown genes and AYS26_RS04300 and AYS26_RS07305 and AYS26_RS05065 and AYS26_RS07015 and AYS26_RS07265 and AYS26_RS07040 and AYS26_RS06265 and AYS26_RS07395 and AYS26_RS01420 and AYS26_RS06550 and AYS26_RS07360 and AYS26_RS02005 and AYS26_RS07300 and AYS26_RS06765 and AYS26_RS02495 and AYS26_RS06760 and AYS26_RS00380 and AYS26_RS01660 and AYS26_RS03995 and AYS26_RS07335 and AYS26_RS07350 and AYS26_RS05780 and AYS26_RS06740 and AYS26_RS00790 and AYS26_RS05470 and AYS26_RS07385 and AYS26_RS06325 and AYS26_RS01645 and AYS26_RS07330 and AYS26_RS01455 and AYS26_RS06810 and AYS26_RS06530 and AYS26_RS06785 and AYS26_RS00210 and AYS26_RS05885 and (WP_001868988.1 or AYS26_RS05235) and AYS26_RS07270

4. RNA transcription
   → RNA transcription  (cytoplasm)
   Genes: AYS26_RS05160 and unknown gene and (AYS26_RS05045 or WP_000792200.1) and AYS26_RS07260 and (AYS26_RS01480 or WP_000725826.1) and unknown genes and (WP_001112437.1 or AYS26_RS00215) and unknown genes and AYS26_RS00545 and AYS26_RS06535 and unknown gene

Boundary reactions, cytoplasm, leaves the system: 4-Hydroxy-benzyl alcohol; 5-deoxyribose; 5-Methylthio-D-ribose; S-Adenosyl-4-methylthio-2-oxobutanoate; Sodium; Biotin; 5-Deoxyadenosine; L-homocysteine; KDO(2)-lipid IV(A) with laurate.

Boundary reactions, cytoplasm, both ways: 4,5-dihydroxy-2,3-pentanedione; Produced biomass; Sulfur.

Boundary reactions, extracellular, both ways: 7-Aminoclonazepam; chenodeoxycholate; Acetate; Acetoacetate; Adenine; Adenosylcobalamin; 2-Oxoglutarate; L-alanine; L-alanyl-L-aspartate; L-alanyl-L-glutamine; L-alanyl-L-glutamate; L-alanylglycine; L-alanyl-L-histidine; L-alanyl-L-leucine; L-alanyl-L-threonine; 7-Amino Nitrozepam; L-arginine; L-asparagine; L-aspartate; Biotin; Butyrate; benzoate; Benzamide; calcium(2+); Cadmium; L-cysteinylglycine; Chloramphenicol; Cholate; Chloride; Carbon dioxide; Co2+; Cu2+; L-cysteine; Clonazepam; deoxycholic acid; glycochenodeoxycholate; Fe2+; Fe3+; Folate; Fumarate; D-Galactose; glycocholate; D-glucose; D-gluconate; L-glutamine; L-glutamate; Glycine; Glycyl-L-asparagine; Glycyl-L-aspartate; glycine betaine; Glycerol; Gly-Cys; Glycyl-L-glutamine; Glycyl-L-glutamate; Glycylleucine; Glycyl-L-methionine; Glycylphenylalanine; Glycylproline; Glycyl-L-tyrosine; proton; Water; Hydrogen sulfide; Hg2+; L-histidine; Hypoxanthine; L-isoleucine; potassium; L-lactate; L-leucine; L-lysine; L-malate; D-Methionine; L-methionine; L-methionyl-L-alanine; L-methionine-R-sulfoxide; L-Methionine Sulfoxide; magnesium; Mn2+; Menaquinone 8; Sodium; Nicotinamide; Nitrosochloramphenicol; Ammonium; nickel; Nitrite; Nitrazepam, Benzalin, Neozepam; O2; Lead; L-phenylalanine; Protoheme; hydrogenphosphate; Pimelate; (R)-Pantothenate; Diphosphate; L-proline; Putrescine; Pyridoxine; Pyruvate; Riboflavin; L-serine; sulfate; Spermidine; Succinate; Taurine; taurocholate; taurochenodeoxycholate; Taurodeoxycholic acid; Thiamin; Thymidine; Urea; L-valine; Zinc.